Valine, leucine and isoleucine degradation in Helicobacter pylori Shi112
Subsystem of 1163740.3 (emmamglass/PATHGENN), a genome-scale metabolic model of Helicobacter pylori Shi112. It holds 9 reactions and 2 genes.
The model file names no subsystems; reactions are grouped by the subsystem or pathway that their identifiers have in BiGG, VMH, KEGG or MetaCyc, so a group may be only a fragment of its pathway.
Gene identifiers with a prefix, such as hhp:HPSH112_07435, appear to be sequence matches in KEGG and can belong to other species.

1. Valine Transaminase (rxn38055_c), EC 2.6.1.42, 2.6.1.6
   2-Oxoglutarate + L-Valine <=> L-Glutamate + 3-Methyl-2-oxobutanoate  (cytosol)
   Genes: hhp:HPSH112_07435

2. Isoleucine Transaminase (rxn38053_c), EC 2.6.1.42
   2-Oxoglutarate + L-Isoleucine <=> 3MOP + L-Glutamate  (cytosol)
   Genes: hhp:HPSH112_07435

3. BRANCHED-CHAINAMINOTRANSFERLEU-RXN (rxn38054_c), EC 2.6.1.42, 2.6.1.6, 2.6.1.67
   L-Leucine + 2-Oxoglutarate <=> 4MOP + L-Glutamate  (cytosol)
   Genes: hhp:HPSH112_07435

4. 3-methyl-2-oxobutanoate dehydrogenase, 4-Methyl-2-oxopentanoate transforming (rxn35554_c), EC 1.2.4.4
   TPP + H+ + 4MOP <=> 3-Methyl-1-hydroxybutyl-TPP + CO2  (cytosol)
   Genes: vbs:EGM51_15505

5. rxn07433 (rxn07433_c), EC 1.2.4.4
   Lipoamide + 3-Methyl-1-hydroxybutyl-TPP <=> S-(3-Methylbutanoyl)-dihydrolipoamide-E + TPP + H+  (cytosol)
   Genes: vbs:EGM51_15505

6. rxn07435 (rxn07435_c), EC 1.2.4.4
   Lipoamide + 2-Methyl-1-hydroxybutyl-TPP <=> S-(2-Methylbutanoyl)-dihydrolipoamide-E + TPP + H+  (cytosol)
   Genes: vbs:EGM51_15505

7. 3-methyl-2-oxobutanoate dehydrogenase, 3-Methyl-2-oxopentanoate transforming (rxn35553_c), EC 1.2.4.4
   TPP + H+ + 3MOP <=> CO2 + 2-Methyl-1-hydroxybutyl-TPP  (cytosol)
   Genes: vbs:EGM51_15505

8. 3-methyl-2-oxobutanoate dehydrogenase, 2-Methyl-1-hydroxypropyl-ThPP transforming (rxn35551_c), EC 1.2.4.4
   2-Methyl-1-hydroxypropyl-TPP + Lipoamide <=> TPP + S-(2-Methylpropionyl)-dihydrolipoamide  (cytosol)
   Genes: vbs:EGM51_15505

9. 3-methyl-2-oxobutanoate dehydrogenase (rxn35549_c), EC 1.2.4.4
   TPP + H+ + 3-Methyl-2-oxobutanoate <=> CO2 + 2-Methyl-1-hydroxypropyl-TPP  (cytosol)
   Genes: vbs:EGM51_15505

Genes: hhp:HPSH112_07435, vbs:EGM51_15505